De Novo Triacylglycerol Biosynthesis TG(15:0/20:4(8Z,11Z,14Z,17Z)/18:3(9Z,12Z,15Z)) (SMP0017530, PW018405)

Organism: Homo sapiens
Category: Metabolic

Summary
A triglyceride (TG, triacylglycerol, TAG, or triacylglyceride) is an ester derived from glycerol and three fatty acids. Triglycerides are the main constituents of body fat in humans and other animals, as well as vegetable fat. They are also present in the blood to enable the bidirectional transference of adipose fat and blood glucose from the liver, and are a major component of human skin oils. (Wikipedia) De novo biosynthesis of triglycerides is also known as the phosphatidic acid pathway, and it is mainly associated with the liver and adipose tissue. All membrane-localized enzymes are coloured dark green in the image. First, dihydroxyacetone phosphate (or glycerone phosphate) from glycolysis is used by the cytosolic enzyme glycerol-3-phosphate dehydrogenase [NAD(+)] to synthesize sn-glycerol 3-phosphate. Second, the mitochondrial outer membrane enzyme glycerol-3-phosphate acyltransferase esterifies an acyl-group to the sn-1 position of sn-glycerol 3-phosphate to form 1-acyl-sn-glycerol 3-phosphate (lysophosphatidic acid or LPA). The next three steps are localized to the endoplasmic reticulum membrane. The enzyme 1-acyl-sn-glycerol-3-phosphate acyltransferase converts LPA into phosphatidic acid (1,2-diacyl-sn-glycerol 3-phosphate) by esterifying an acyl-group to the sn-2 position of the glycerol backbone. Next, magnesium-dependent phosphatidate phosphatase catalyzes the conversion of phosphatidic acid into diacylglycerol. Last, the enzyme diacylglycerol O-acyltransferase synthesizes triacylglycerol from diacylglycerol and a fatty acyl-CoA.

Steps
1. NADH + Dihydroxyacetone phosphate + Hydrogen Ion => NAD + Glycerol 3-phosphate; catalysed by Glycerol-3-phosphate dehydrogenase [NAD(+)], cytoplasmic (GPD1)
2. Pentadecanoyl-CoA + Glycerol 3-phosphate => Coenzyme A + LPA(15:0/0:0); catalysed by Glycerol-3-phosphate acyltransferase 1, mitochondrial (GPAM)
3. LPA(15:0/0:0) + Eicosatetraenoyl-CoA => Coenzyme A + PA(15:0/20:4(8Z,11Z,14Z,17Z)); catalysed by 1-acyl-sn-glycerol-3-phosphate acyltransferase alpha (AGPAT1)
4. Water + PA(15:0/20:4(8Z,11Z,14Z,17Z)) => DG(15:0/20:4(8Z,11Z,14Z,17Z)/0:0) + Phosphate; catalysed by Phosphatidate phosphatase LPIN1 (LPIN1)
5. DG(15:0/20:4(8Z,11Z,14Z,17Z)/0:0) + alpha-Linolenoyl-CoA => Coenzyme A + TG(15:0/20:4(8Z,11Z,14Z,17Z)/18:3(9Z,12Z,15Z)); catalysed by Diacylglycerol O-acyltransferase 1 (DGAT1)

Linked pathways
Glycolysis via Dihydroxyacetone phosphate

Proteins
Glycerol-3-phosphate acyltransferase 1, mitochondrial (GPAM, Q9HCL2); Glycerol-3-phosphate dehydrogenase [NAD(+)], cytoplasmic (GPD1, P21695); 1-acyl-sn-glycerol-3-phosphate acyltransferase alpha (AGPAT1, Q99943); Diacylglycerol O-acyltransferase 1 (DGAT1, O75907); Phosphatidate phosphatase LPIN1 (LPIN1, Q14693)

Metabolites
Coenzyme A; DG(15:0/20:4(8Z,11Z,14Z,17Z)/0:0); Dihydroxyacetone phosphate; Eicosatetraenoyl-CoA; Glycerol 3-phosphate; Hydrogen Ion; LPA(15:0/0:0); NAD; NADH; PA(15:0/20:4(8Z,11Z,14Z,17Z)); Pentadecanoyl-CoA; Phosphate; TG(15:0/20:4(8Z,11Z,14Z,17Z)/18:3(9Z,12Z,15Z)); Water; alpha-Linolenoyl-CoA

References
PMID 18238778, PMID 21873652, PMID 16214399, PMID 8944226, PMID 24549054, PMID 7772607, PMID 14702039, PMID 17974005